Transport, Inner Membrane in an organism or community that the file does not name
Subsystem of JX_bin_6_pep (JianfengLiu1/Biohydrogen_GEMs_iMeta), a genome-scale metabolic model of an organism or community that the file does not name. It holds 54 reactions and 31 genes.
The model file names no subsystems; reactions are grouped by the subsystem or pathway that their identifiers have in BiGG, VMH, KEGG or MetaCyc, so a group may be only a fragment of its pathway.

- 1,2-Diacyl-sn-glycerol (didodecanoyl, n-C12:0) [periplasm] → 1,2-Diacyl-sn-glycerol (didodecanoyl, n-C12:0) [cytosol]. 1,2 diacylglycerol transport via flipping (periplasm to cytoplasm, n-C12:0), no gene assigned.
- 1,2-Diacyl-sn-glycerol (ditetradecanoyl, n-C14:0) [periplasm] → 1,2-Diacyl-sn-glycerol (ditetradecanoyl, n-C14:0) [cytosol]. 1,2 diacylglycerol transport via flipping (periplasm to cytoplasm, n-C14:0), no gene assigned.
- 1,2-Diacyl-sn-glycerol (dihexadecanoyl, n-C16:0) [periplasm] → 1,2-Diacyl-sn-glycerol (dihexadecanoyl, n-C16:0) [cytosol]. 1,2 diacylglycerol transport via flipping (periplasm to cytoplasm, n-C16:0), no gene assigned.
- 1,2-Diacyl-sn-glycerol (dihexadec-9-enoyl, n-C16:1) [periplasm] → 1,2-Diacyl-sn-glycerol (dihexadec-9-enoyl, n-C16:1) [cytosol]. 1,2 diacylglycerol transport via flipping (periplasm to cytoplasm, n-C16:1), no gene assigned.
- 1,2-Diacyl-sn-glycerol (dioctadecanoyl, n-C18:0) [periplasm] → 1,2-Diacyl-sn-glycerol (dioctadecanoyl, n-C18:0) [cytosol]. 1,2 diacylglycerol transport via flipping (periplasm to cytoplasm, n-C18:0), no gene assigned.
- 1,2-Diacyl-sn-glycerol (dioctadec-11-enoyl, n-C18:1) [periplasm] → 1,2-Diacyl-sn-glycerol (dioctadec-11-enoyl, n-C18:1) [cytosol]. 1,2 diacylglycerol transport via flipping (periplasm to cytoplasm, n-C18:1), no gene assigned.
- N-Acetylneuraminate [periplasm] + H+ [periplasm] → N-Acetylneuraminate [cytosol] + H+ [cytosol]. N-acetylneuraminate proton symport (periplasm), no gene assigned.
- Adenine [periplasm] + H+ [periplasm] → Adenine [cytosol] + H+ [cytosol]. Adenine transport via proton symport (reversible) (periplasm), encoded by JX_bin_6_GM000354.
- D-Alanyl-D-alanine [periplasm] + ATP [cytosol] + H2O [cytosol] → ADP [cytosol] + D-Alanyl-D-alanine [cytosol] + H+ [cytosol] + Phosphate [cytosol]. D-alanyl-D-alanine (DalaDala) transport via ABC system (periplasm), encoded by JX_bin_6_GM001476 or (JX_bin_6_GM000151 and JX_bin_6_GM001476) or (JX_bin_6_GM000035 and JX_bin_6_GM000769 and JX_bin_6_GM001474) or (JX_bin_6_GM000035 and JX_bin_6_GM000769 and JX_bin_6_GM001474 and JX_bin_6_GM001476).
- Cellobiose [extracellular space] + Phosphoenolpyruvate [cytosol] → 6-Phospho-beta-D-glucosyl-(1,4)-D-glucose [cytosol] + Pyruvate [cytosol]. Cellobiose transport via PEPPyr PTS, encoded by JX_bin_6_GM001203.
- ATP [cytosol] + Cys Gly [periplasm] + H2O [cytosol] → ADP [cytosol] + Cys Gly [cytosol] + H+ [cytosol] + Phosphate [cytosol]. L-Cysteinylglycine (Cys-Gly) transport via ABC system (periplasm), encoded by (JX_bin_6_GM000151 and JX_bin_6_GM001476) or (JX_bin_6_GM000035 and JX_bin_6_GM000769 and JX_bin_6_GM001474) or (JX_bin_6_GM000035 and JX_bin_6_GM000769 and JX_bin_6_GM001474 and JX_bin_6_GM001476).
- CO2 [periplasm] ⇌ CO2 [cytosol]. CO2 transporter via diffusion (periplasm), spontaneous (no gene).
- Carbon monoxide [periplasm] ⇌ Carbon monoxide [cytosol]. Co transport via diffusion (periplasm to cytosol), spontaneous (no gene).
- D-Alanine [periplasm] + ATP [cytosol] + H2O [cytosol] → ADP [cytosol] + D-Alanine [cytosol] + H+ [cytosol] + Phosphate [cytosol]. D-alanine transport via ABC peptide transporter, encoded by JX_bin_6_GM000210.
- FAD [cytosol] → FAD [periplasm]. FAD transporter, periplasm, encoded by JX_bin_6_GM001481.
- ATP [cytosol] + Sn-Glycero-3-phosphoethanolamine [periplasm] + H2O [cytosol] → ADP [cytosol] + Sn-Glycero-3-phosphoethanolamine [cytosol] + H+ [cytosol] + Phosphate [cytosol]. Sn-glycerol-3-phosphoethanolamine transport via ABC system (periplasm), encoded by JX_bin_6_GM000421.
- ATP [cytosol] + Glycerophosphoglycerol [periplasm] + H2O [cytosol] → ADP [cytosol] + Glycerophosphoglycerol [cytosol] + H+ [cytosol] + Phosphate [cytosol]. Sn-glycerol-3-phosphoglycerol transport via ABC system (periplasm), encoded by JX_bin_6_GM000421.
- ATP [cytosol] + Glycerophosphoserine [periplasm] + H2O [cytosol] → ADP [cytosol] + Glycerophosphoserine [cytosol] + H+ [cytosol] + Phosphate [cytosol]. Sn-glycerol-3-phosphoserine transport via ABC system (periplasm), encoded by JX_bin_6_GM000421.
- L-Galactonate [periplasm] + H+ [periplasm] → L-Galactonate [cytosol] + H+ [cytosol]. L-galactonate transport via proton symport (periplasm), no gene assigned.
- ATP [cytosol] + D-Galactose [periplasm] + H2O [cytosol] → ADP [cytosol] + D-Galactose [cytosol] + H+ [cytosol] + Phosphate [cytosol]. D-galactose transport via ABC system (periplasm) (EC 3.6.3.17), encoded by JX_bin_6_GM000758 or (JX_bin_6_GM000391 and JX_bin_6_GM000392) or (JX_bin_6_GM000390 and JX_bin_6_GM000391 and JX_bin_6_GM000392).
- ATP [cytosol] + D-Glucose [periplasm] + H2O [cytosol] → ADP [cytosol] + D-Glucose [cytosol] + H+ [cytosol] + Phosphate [cytosol]. D-glucose transport via ABC system (periplasm) (EC 3.6.3.17), encoded by JX_bin_6_GM000758.
- D-Glucose [periplasm] + Phosphoenolpyruvate [cytosol] → D-Glucose 6-phosphate [cytosol] + Pyruvate [cytosol]. D-glucose transport via PEP:Pyr PTS (periplasm), encoded by JX_bin_6_GM000116.
- ATP [cytosol] + L-Glutamate [periplasm] + H2O [cytosol] → ADP [cytosol] + L-Glutamate [cytosol] + H+ [cytosol] + Phosphate [cytosol]. L-glutamate transport via ABC system (periplasm) (EC 3.6.3.21), encoded by JX_bin_6_GM000439.
- Glycerol [cytosol] ⇌ Glycerol [periplasm]. Glycerol transport via channel (periplasm), spontaneous (no gene).
- H2O [periplasm] ⇌ H2O [cytosol]. H2O transport via diffusion (periplasm), spontaneous (no gene).
- H+ [periplasm] + Lactose [cytosol] → H+ [cytosol] + Lactose [periplasm]. Lactose transport via proton aniport (periplasm), no gene assigned.
- ATP [cytosol] + H2O [cytosol] + L-Leucine [periplasm] → ADP [cytosol] + H+ [cytosol] + L-Leucine [cytosol] + Phosphate [cytosol]. L-leucine transport via ABC system (periplasm), encoded by JX_bin_6_GM000210 or JX_bin_6_GM000439 or (JX_bin_6_GM000210 and JX_bin_6_GM000211) or (JX_bin_6_GM000210 and JX_bin_6_GM000212).
- Methanol [periplasm] ⇌ Methanol [cytosol]. Methanol reversible transport via diffusion (periplasm), spontaneous (no gene).
- H+ [periplasm] + Ammonium [cytosol] → H+ [cytosol] + Ammonium [periplasm]. Ammonia transport out via proton antiport, no gene assigned.
- ATP [cytosol] + H2O [cytosol] + 1,2-didodecanoyl-sn-glycerol 3-phosphate [cytosol] → ADP [cytosol] + H+ [cytosol] + 1,2-didodecanoyl-sn-glycerol 3-phosphate [periplasm] + Phosphate [cytosol]. Phosphatidate transport via ABC system (n-C12:0, periplasm), encoded by JX_bin_6_GM000065 or JX_bin_6_GM000355 or JX_bin_6_GM000356 or JX_bin_6_GM000418.
- ATP [cytosol] + H2O [cytosol] + 1,2-ditetradecanoyl-sn-glycerol 3-phosphate [cytosol] → ADP [cytosol] + H+ [cytosol] + 1,2-ditetradecanoyl-sn-glycerol 3-phosphate [periplasm] + Phosphate [cytosol]. Phosphatidate transport via ABC system (n-C14:0, periplasm), encoded by JX_bin_6_GM000065 or JX_bin_6_GM000355 or JX_bin_6_GM000356.
- ATP [cytosol] + H2O [cytosol] + 1,2-dihexadecanoyl-sn-glycerol 3-phosphate [cytosol] → ADP [cytosol] + H+ [cytosol] + 1,2-dihexadecanoyl-sn-glycerol 3-phosphate [periplasm] + Phosphate [cytosol]. Phosphatidate transport via ABC system (n-C16:0, periplasm), encoded by JX_bin_6_GM000065 or JX_bin_6_GM000355 or JX_bin_6_GM000356 or JX_bin_6_GM000418.
- ATP [cytosol] + H2O [cytosol] + 1,2-dihexadec-9-enoyl-sn-glycerol 3-phosphate [cytosol] → ADP [cytosol] + H+ [cytosol] + 1,2-dihexadec-9-enoyl-sn-glycerol 3-phosphate [periplasm] + Phosphate [cytosol]. Phosphatidate transport via ABC system (n-C16:1, periplasm), encoded by JX_bin_6_GM000065 or JX_bin_6_GM000355 or JX_bin_6_GM000356 or JX_bin_6_GM000418.
- ATP [cytosol] + H2O [cytosol] + 1,2-dioctadecanoyl-sn-glycerol 3-phosphate [cytosol] → ADP [cytosol] + H+ [cytosol] + 1,2-dioctadecanoyl-sn-glycerol 3-phosphate [periplasm] + Phosphate [cytosol]. Phosphatidate transport via ABC system (n-C18:0, periplasm), encoded by JX_bin_6_GM000065 or JX_bin_6_GM000355 or JX_bin_6_GM000356 or JX_bin_6_GM000418.
- ATP [cytosol] + H2O [cytosol] + 1,2-dioctadec-11-enoyl-sn-glycerol 3-phosphate [cytosol] → ADP [cytosol] + H+ [cytosol] + 1,2-dioctadec-11-enoyl-sn-glycerol 3-phosphate [periplasm] + Phosphate [cytosol]. Phosphatidate transport via ABC system (n-C18:1, periplasm), encoded by JX_bin_6_GM000065 or JX_bin_6_GM000355 or JX_bin_6_GM000356 or JX_bin_6_GM000418.
- ATP [cytosol] + H2O [cytosol] + Phosphatidylethanolamine (dihexadec-9enoyl, n-C16:1) [cytosol] → ADP [cytosol] + H+ [cytosol] + Phosphatidylethanolamine (dihexadec-9enoyl, n-C16:1) [periplasm] + Phosphate [cytosol]. Phosphatidylethanolamine transport via ABC system (n-C16:1, periplasm), encoded by JX_bin_6_GM000065 or JX_bin_6_GM000355 or JX_bin_6_GM000356 or JX_bin_6_GM000418.
- ATP [cytosol] + H2O [cytosol] + Phosphatidylglycerol (didodecanoyl, n-C12:0) [cytosol] → ADP [cytosol] + H+ [cytosol] + Phosphatidylglycerol (didodecanoyl, n-C12:0) [periplasm] + Phosphate [cytosol]. Phosphatidylglycerol transport via ABC system (n-C12:0, periplasm), encoded by JX_bin_6_GM000065 or JX_bin_6_GM000355 or JX_bin_6_GM000356 or JX_bin_6_GM000418.
- ATP [cytosol] + H2O [cytosol] + Phosphatidylglycerol (ditetradecanoyl, n-C14:0) [cytosol] → ADP [cytosol] + H+ [cytosol] + Phosphatidylglycerol (ditetradecanoyl, n-C14:0) [periplasm] + Phosphate [cytosol]. Phosphatidylglycerol transport via ABC system (n-C14:0, periplasm), encoded by JX_bin_6_GM000065 or JX_bin_6_GM000355 or JX_bin_6_GM000356 or JX_bin_6_GM000418.
- ATP [cytosol] + H2O [cytosol] + Phosphatidylglycerol (dihexadec-9-enoyl, n-C16:1) [cytosol] → ADP [cytosol] + H+ [cytosol] + Phosphatidylglycerol (dihexadec-9-enoyl, n-C16:1) [periplasm] + Phosphate [cytosol]. Phosphatidylglycerol transport via ABC system (n-C16:1, periplasm), encoded by JX_bin_6_GM000065 or JX_bin_6_GM000355 or JX_bin_6_GM000356 or JX_bin_6_GM000418.
- ATP [cytosol] + H2O [cytosol] + Phosphatidylglycerol (dioctadecanoyl, n-C18:0) [cytosol] → ADP [cytosol] + H+ [cytosol] + Phosphatidylglycerol (dioctadecanoyl, n-C18:0) [periplasm] + Phosphate [cytosol]. Phosphatidylglycerol transport via ABC system (n-C18:0, periplasm), encoded by JX_bin_6_GM000065 or JX_bin_6_GM000355 or JX_bin_6_GM000356 or JX_bin_6_GM000418.
- ATP [cytosol] + H2O [cytosol] + Phosphatidylglycerophosphate (didodecanoyl, n-C12:0) [cytosol] → ADP [cytosol] + H+ [cytosol] + Phosphatidylglycerophosphate (didodecanoyl, n-C12:0) [periplasm] + Phosphate [cytosol]. Phosphatidylglycerophosphate transport via ABC system (n-C12:0, periplasm), encoded by JX_bin_6_GM000065 or JX_bin_6_GM000355 or JX_bin_6_GM000356 or JX_bin_6_GM000418.
- ATP [cytosol] + H2O [cytosol] + Phosphatidylglycerophosphate (ditetradecanoyl, n-C14:0) [cytosol] → ADP [cytosol] + H+ [cytosol] + Phosphatidylglycerophosphate (ditetradecanoyl, n-C14:0) [periplasm] + Phosphate [cytosol]. Phosphatidylglycerophosphate transport via ABC system (n-C14:0, periplasm), encoded by JX_bin_6_GM000065 or JX_bin_6_GM000355 or JX_bin_6_GM000356 or JX_bin_6_GM000418.
- ATP [cytosol] + H2O [cytosol] + Phosphatidylglycerophosphate (dihexadec-9-enoyl, n-C16:1) [cytosol] → ADP [cytosol] + H+ [cytosol] + Phosphatidylglycerophosphate (dihexadec-9-enoyl, n-C16:1) [periplasm] + Phosphate [cytosol]. Phosphatidylglycerophosphate transport via ABC system (n-C16:1, periplasm), encoded by JX_bin_6_GM000065 or JX_bin_6_GM000355 or JX_bin_6_GM000356 or JX_bin_6_GM000418.
- ATP [cytosol] + H2O [cytosol] + Phosphatidylglycerophosphate (dioctadecanoyl, n-C18:0) [cytosol] → ADP [cytosol] + H+ [cytosol] + Phosphatidylglycerophosphate (dioctadecanoyl, n-C18:0) [periplasm] + Phosphate [cytosol]. Phosphatidylglycerophosphate transport via ABC system (n-C18:0, periplasm), encoded by JX_bin_6_GM000065 or JX_bin_6_GM000355 or JX_bin_6_GM000356 or JX_bin_6_GM000418.
- 3 Sodium [periplasm] + Phosphate [periplasm] → 3 Sodium [cytosol] + Phosphate [cytosol]. Phosphate transport in via three Na+ symporter (periplasm), encoded by JX_bin_6_GM001616.
- H2O [cytosol] + Diphosphate [cytosol] → H+ [periplasm] + 2 Phosphate [cytosol]. Inorganic diphosphatase (one proton translocation) (periplasm) (EC 3.6.1.1), encoded by JX_bin_6_GM001416.
- ATP [cytosol] + H2O [cytosol] + L-Threonine [periplasm] → ADP [cytosol] + H+ [cytosol] + Phosphate [cytosol] + L-Threonine [cytosol]. L-threonine transport via ABC system (periplasm), encoded by JX_bin_6_GM000210 or (JX_bin_6_GM000210 and JX_bin_6_GM000211) or (JX_bin_6_GM000210 and JX_bin_6_GM000212).
- H+ [periplasm] + Uracil [periplasm] → H+ [cytosol] + Uracil [cytosol]. Uracil transport in via proton symport (periplasm), encoded by JX_bin_6_GM000182.
- ATP [cytosol] + H2O [cytosol] + L-Valine [periplasm] → ADP [cytosol] + H+ [cytosol] + Phosphate [cytosol] + L-Valine [cytosol]. L-valine transport via ABC system (periplasm), encoded by JX_bin_6_GM000210 or JX_bin_6_GM000439 or (JX_bin_6_GM000210 and JX_bin_6_GM000211) or (JX_bin_6_GM000210 and JX_bin_6_GM000212).
- ATP [cytosol] + H2O [cytosol] + D-Xylose [periplasm] → ADP [cytosol] + H+ [cytosol] + Phosphate [cytosol] + D-Xylose [cytosol]. D-xylose transport via ABC system (periplasm), encoded by JX_bin_6_GM001523 and JX_bin_6_GM001524 and JX_bin_6_GM001525.
- ATP [cytosol] + L-Cysteine [cytosol] + H2O [cytosol] → ADP [cytosol] + L-Cysteine [periplasm] + H+ [cytosol] + Phosphate [cytosol]. L-cysteine export via ABC system (cytoplasm to periplasm) (EC 3.6.3.21), encoded by JX_bin_6_GM000663.
- ATP [cytosol] + L-Cysteine [periplasm] + H2O [cytosol] → ADP [cytosol] + L-Cysteine [cytosol] + H+ [cytosol] + Phosphate [cytosol]. L-cysteine uptake via ABC system (periplasm) (EC 3.6.3.21), encoded by JX_bin_6_GM000439 and JX_bin_6_GM001379.
- ATP [cytosol] + Reduced glutathione [cytosol] + H2O [cytosol] → ADP [cytosol] + Reduced glutathione [periplasm] + H+ [cytosol] + Phosphate [cytosol]. Glutathione export via ABC system (cytoplasm to periplasm), encoded by JX_bin_6_GM000663.
- ATP [cytosol] + Reduced glutathione [periplasm] + H2O [cytosol] → ADP [cytosol] + Reduced glutathione [cytosol] + H+ [cytosol] + Phosphate [cytosol]. Reduced glutathione via ABC system (periplasm), encoded by (JX_bin_6_GM001475 and JX_bin_6_GM001476) or (JX_bin_6_GM001474 and JX_bin_6_GM001475 and JX_bin_6_GM001476).